One subsystem of Model Exported from COBRA Toolbox (emilpaulitz/PCM), a genome-scale metabolic model of an organism or community that the file does not name: 3 reactions and 4 genes.

- L-Ornithine + Carbamoyl phosphate ⇌ Orthophosphate + L-Citrulline in the chloroplast. Carbamoyl-phosphate:L-ornithine carbamoyltransferase (EC 2.1.3.3), encoded by ATBur_0_1G67400.
- H2O, water + 2 Adenosine 5-triphosphate + Glutamine + Bicarbonate → 2 Adenosine 5-diphosphate + Orthophosphate + Glutamate + 2 H+, proton + Carbamoyl phosphate in the chloroplast. CBP synthase (EC 6.3.5.5), encoded by ATBur_0_1G36520 and ATBur_0_3G36790.
- Adenosine 5-triphosphate + Ammonia + Glutamate → Adenosine 5-diphosphate + Orthophosphate + Glutamine + H+, proton in the chloroplast. Gln synthetase (EC 6.3.1.2), encoded by ATBur_0_5G36030.

Subsystem: MetaCyc:ornithine-citrulline shuttle